One subsystem of Mycoplasma genitalium G-37 SEED model (ModelSEED/ProjectNotebooks), a genome-scale metabolic model of Mycoplasmoides genitalium: 6 reactions and 3 genes.
The model file names no subsystems; reactions are grouped by the subsystem or pathway that their identifiers have in BiGG, VMH, KEGG or MetaCyc, so a group may be only a fragment of its pathway.

reaction | equation | compartment | EC | gene rule | PMID
5,10-methylenetetrahydrofolate:NADP+ oxidoreductase | NADP + 5-10-Methylenetetrahydrofolate ⇌ NADPH + 5-10-Methenyltetrahydrofolate | cytosol | 1.5.1.5 | peg.13 | -
5,10-Methenyltetrahydrofolate 5-hydrolase(decyclizing) | H2O + 5-10-Methenyltetrahydrofolate ⇌ H+ + 10-Formyltetrahydrofolate | cytosol | 3.5.4.9 | peg.13 | -
10-Formyltetrahydrofolate:L-methionyl-tRNA N-formyltransferase | 10-Formyltetrahydrofolate + L-Methionyl-tRNA → H+ + Tetrahydrofolate + N-Formylmethionyl-tRNA | cytosol | 2.1.2.9 | peg.380 | -
dihydrofolate reductase | 2 NADPH + 2 H+ + Folate ⇌ 2 NADP + Tetrahydrofolate | cytosol | 1.5.1.3 | peg.234 | -
5,6,7,8-Tetrahydrofolate:NADP+ oxidoreductase | NADP + Tetrahydrofolate ⇌ NADPH + H+ + Dihydrofolate | cytosol | 1.5.1.3 | peg.234 | -
Dihydrofolate:NADP+ oxidoreductase | NADP + Dihydrofolate ⇌ NADPH + H+ + Folate | cytosol | 1.5.1.3 | peg.234 | -

Subsystem: One carbon pool by folate